AGORA 1.03 Staphylococcus warneri SG1: Thiamine metabolism
Organism: Staphylococcus warneri SG1
10 reactions and 11 genes.

- Glycine + O2 -> Hydrogen peroxide + Iminoglycine in the cytosol. Glycine oxidase, encoded by g.31042.CDS.367.
- Glycine + Water + O2 -> glyoxylate + Hydrogen peroxide + Ammonium in the cytosol. GLYO1, encoded by g.31042.CDS.367.
- ATP + L-cysteine + 1-deoxy-D-xylulose 5-phosphate + L-tyrosine -> 4-Hydroxy-benzyl alcohol + 4-Methyl-5-(2-phosphoethyl)-thiazole + L-alanine + AMP + carbon dioxide + Water + proton + Diphosphate in the cytosol. thiazole phosphate synthesis, encoded by 1194526.3.peg.393.
- 2-Methyl-4-amino-5-hydroxymethylpyrimidine diphosphate + 4-Methyl-5-(2-phosphoethyl)-thiazole + proton -> Diphosphate + Thiamin monophosphate in the cytosol. thiamine-phosphate diphosphorylase (EC 2.5.1.3), encoded by 1194526.3.peg.396 or 1194526.3.peg.800.
- ATP + Thiamin monophosphate -> ADP + Thiamine diphosphate in the cytosol. thiamine-phosphate kinase (EC 2.7.4.16), encoded by g.31042.CDS.2213.
- ATP + Thiamin -> AMP + proton + Thiamine diphosphate in the cytosol. Thiamin Pyrophosphokinase (Ec 2.7.6.2), encoded by g.31042.CDS.1765.
- Water + Thiamin -> 4-Amino-5-hydroxymethyl-2-methylpyrimidine + 4-Methyl-5-(2-hydroxyethyl)-thiazole + proton in the cytosol. thiaminase (EC 3.5.99.2), encoded by g.31042.CDS.629 or g.31042.CDS.2096.
- 4-Amino-5-hydroxymethyl-2-methylpyrimidine + ATP -> 4-Amino-2-methyl-5-phosphomethylpyrimidine + ADP + proton in the cytosol. hydroxymethylpyrimidine kinase (ATP) (EC 2.7.1.49), encoded by 1194526.3.peg.2078 or 1194526.3.peg.798.
- 4-Amino-2-methyl-5-phosphomethylpyrimidine + ATP -> 2-Methyl-4-amino-5-hydroxymethylpyrimidine diphosphate + ADP in the cytosol. phosphomethylpyrimidine kinase (EC 2.7.4.7), encoded by 1194526.3.peg.2078 or 1194526.3.peg.798.
- 4-Methyl-5-(2-hydroxyethyl)-thiazole + ATP -> 4-Methyl-5-(2-phosphoethyl)-thiazole + ADP + proton in the cytosol. hydroxyethylthiazole kinase (EC 2.7.1.50), encoded by g.31042.CDS.687.

Genes: g.31042.CDS.367, g.31042.CDS.687, 1194526.3.peg.2078, 1194526.3.peg.798, 1194526.3.peg.393, g.31042.CDS.1765, g.31042.CDS.629, g.31042.CDS.2096, g.31042.CDS.2213, 1194526.3.peg.396, 1194526.3.peg.800